One subsystem of 0_base (AuReMe/MeneVal), a genome-scale metabolic model of an organism or community that the file does not name: 3 reactions and 5 genes.
The model file names no subsystems; reactions are grouped by the subsystem or pathway that their identifiers have in BiGG, VMH, KEGG or MetaCyc, so a group may be only a fragment of its pathway.

- NADPH + 2-keto-D-gluconate + H+ → NADP+ + D-gluconate in the cytosol. 2-ketogluconate reductase, encoded by c4372.
- NADP+ + 2-keto-D-gluconate ⇌ NADPH + 2,5-didehydro-D-gluconate + H+ in the cytosol. 2,5-diketo-D-gluconic acid reductase A, encoded by (c3746) or (c0244) or (c0414) or (c0417).
- 2,5-didehydro-D-gluconate + H+ + NADPH → 2-keto-L-gulonate + NADP+ in the cytosol. 2-dehydro-L-idonate:NADP+ 5-oxidoreductase, encoded by (c3746) or (c0244).

Genes: c4372, c3746, c0244, c0414, c0417

Subsystem: ketogluconate metabolism